Path2Models BMID000000141006: Aflatoxin biosynthesis
Organism: Escherichia coli O157:H7 str. EDL933
1 reaction and 4 genes.
The model assigns no subsystems; reactions are grouped by the KEGG pathway of their KEGG reaction, so a group may be only a fragment of its pathway. Arrows are two-way because the pipeline did not curate directions.

1. Acetyl-CoA:carbon-dioxide ligase (ADP-forming) (MNXR358_i), EC 6.4.1.2
   H(+) + malonyl-CoA(5-) + ADP + phosphate ⇌ acetyl-CoA(4-) + ATP + bicarbonate  (intracellular)
   Genes: Z0197 or Z3578 or Z4615 or Z4616
   KEGG R00742